One subsystem of Path2Models BMID000000140921, a genome-scale metabolic model of Pediococcus claussenii (strain ATCC BAA-344 / DSM 14800 / JCM 18046 / KCTC 3811 / P06): 9 reactions and 11 genes.
The model assigns no subsystems; reactions are grouped by the KEGG pathway of their KEGG reaction, so a group may be only a fragment of its pathway. Arrows are two-way because the pipeline did not curate directions.

reaction | equation | compartment | EC | gene rule | PMID
2-Phospho-D-glycerate 2,3-phosphomutase | 3-phospho-D-glycerate <=> 2-phospho-D-glycerate | intracellular | 5.4.2.1, 5.4.2.4 | PECL_1361 or PECL_1636 or PECL_1819 or PECL_369 or PECL_821 | -
ATP:(R)-glycerate 3-phosphotransferase | H(+) + 3-phospho-D-glycerate + ADP <=> D-glycerate + ATP | intracellular | 2.7.1.31 | PECL_1590 | -
ATP:L-aspartate 4-phosphotransferase | ATP + L-aspartate(1-) <=> 4-phosphonato-L-aspartic acid(2-) + ADP | intracellular | 2.7.2.4 | PECL_153 | -
L-Aspartate-4-semialdehyde:NADP+ oxidoreductase (phosphorylating) | H(+) + 4-phosphonato-L-aspartic acid(2-) + NADPH <=> L-aspartate 4-semialdehyde + NADP(+) + phosphate | intracellular | 1.2.1.11 | PECL_145 | -
D-serine ammonia-lyase | NH4(+) + pyruvate <=> D-serine zwitterion | intracellular | 4.3.1.18 | PECL_124 | -
Trimethylaminoacetate:L-homosysteine S-methyltransferase | homocysteine zwitterion + betaine <=> N,N-dimethylglycine zwitterion + L-methionine zwitterion | intracellular | 2.1.1.5 | PECL_306 | -
S-aminomethyldihydrolipoylprotein:(6S)-tetrahydrofolate aminomethyltransferase (ammonia-forming) | NH4(+) + dihydrolipoylprotein + (6R)-5,10-methylenetetrahydrofolate <=> (6S)-5,6,7,8-tetrahydrofolate + S(8)-aminomethyldihydrolipoylprotein | intracellular | 2.1.2.10 | PECL_659 | -
5,10-Methylenetetrahydrofolate:glycine hydroxymethyltransferase | (6R)-5,10-methylenetetrahydrofolate + H2O + glycine <=> L-serine + (6S)-5,6,7,8-tetrahydrofolate | intracellular | 2.1.2.1 | PECL_659 | -
L-Serine:glyoxylate aminotransferase | L-serine + glyoxylate <=> glycine + 3-hydroxypyruvate | intracellular | 2.6.1.45 | PECL_659 | -

Subsystem: Glycine, serine and threonine metabolism